One subsystem of 1349827.3 (emmamglass/PATHGENN), a genome-scale metabolic model of Campylobacter jejuni subsp. jejuni M129: 19 reactions and 17 genes.
The model file names no subsystems; reactions are grouped by the subsystem or pathway that their identifiers have in BiGG, VMH, KEGG or MetaCyc, so a group may be only a fragment of its pathway.
The model names genes by KEGG entries, such as wol:WD_0393. These are probably homologs, not this organism's own genes.

- 2-Polyprenyl-6-methoxy-1,4-benzoquinone + S-Adenosyl-L-methionine <-> 2-Polyprenyl-3-methyl-6-methoxy-1,4-benzoquinone + S-Adenosyl-homocysteine + H+ in the cytosol. R08774 (EC 2.1.1.201), encoded by wol:WD_0393 or lbj:LBJ_0448 or cjj:CJJ81176_0346.
- 2dmmq7 + S-Adenosyl-L-methionine <-> mql7 + S-Adenosyl-homocysteine + H+ in the cytosol. S-Adenosyl-L-Methione:Demethylmenaquinone Methyltransferase (EC 2.1.1.163), encoded by wol:WD_0393 or lbj:LBJ_0448 or cjj:CJJ81176_0346.
- Demethylmenaquinol + S-Adenosyl-L-methionine <-> Menaquinol + S-Adenosyl-homocysteine + H+ in the cytosol. S-adenosyl-L-methione:demethylmenaquinol methyltransferase (EC 2.1.1.163), encoded by wol:WD_0393 or lbj:LBJ_0448 or cjj:CJJ81176_0346.
- 2-Octaprenyl-3-methyl-5-hydroxy-6-methoxy-1,4-benzoquinone + S-Adenosyl-L-methionine <-> Ubiquinone-8 + S-Adenosyl-homocysteine + 3 H+ in the cytosol. R05614 (EC 2.1.1.64), encoded by csf:CSUB8523_0044 or hdu:HD_1750 or egm:AYC65_00615 or cij:WG74_04900.
- 2-Octaprenyl-6-hydroxyphenol + S-Adenosyl-L-methionine <-> 2-Octaprenyl-6-methoxyphenol + S-Adenosyl-homocysteine + H+ in the cytosol. S-Adenosyl-L-Methionine:3-(All-Trans-Octaprenyl)Benzene-1,2-Diol 2-O-Methyltransferase (EC 2.1.1.222), encoded by csf:CSUB8523_0044 or hdu:HD_1750 or egm:AYC65_00615 or cij:WG74_04900.
- 3-Polyprenylcatechol + S-Adenosyl-L-methionine <-> 2-Polyprenyl-6-methoxyphenol + S-Adenosyl-homocysteine + H+ in the cytosol. S-Adenosyl-L-Methionine:3-Polyprenylcatechol 1-O-Methyltransferase; (EC 2.1.1.-, 2.1.1.222), encoded by csf:CSUB8523_0044 or hdu:HD_1750 or egm:AYC65_00615 or cij:WG74_04900.
- 2-Polyprenyl-3-methyl-5-hydroxy-6-methoxy-1,4-benzoquinone + S-Adenosyl-L-methionine <-> Q + S-Adenosyl-homocysteine in the cytosol. R08781 (EC 2.1.1.114, 2.1.1.64), encoded by csf:CSUB8523_0044 or hdu:HD_1750 or egm:AYC65_00615 or cij:WG74_04900.
- NADH + H+ + mql7 <-> NAD + Menaquinol in the cytosol. Nadh:Menaquinone Oxidoreductase (EC 1.6.5.2), encoded by meth:MBMB1_1731.
- 2-Octaprenyl-6-methoxy-1,4-benzoquinone + S-Adenosyl-L-methionine -> 2-Octaprenyl-3-methyl-6-methoxy-1,4-benzoquinone + S-Adenosyl-homocysteine + H+ in the cytosol. rxn03397_c (EC 2.1.1.201), encoded by wol:WD_0393 or lbj:LBJ_0448 or cjj:CJJ81176_0346.
- Demethylphylloquinone + S-Adenosyl-L-methionine -> Vitamin K1 + S-Adenosyl-homocysteine + H+ in the cytosol. rxn04674 (EC 2.1.1.163), encoded by wol:WD_0393 or lbj:LBJ_0448 or cjj:CJJ81176_0346.
- Dehypoxanthine futalosine -> Cyclic de-hypoxanthine futalosine + 2 H+ in the cytosol. R08588 (EC 1.21.-.-), encoded by cjl:PJ17_02270 or tmai:FVE67_02820.
- delta-Tocopherol + S-Adenosyl-L-methionine -> beta-Tocopherol + S-Adenosyl-homocysteine + H+ in the cytosol. RXN-2562 (EC 2.1.1.95), encoded by non:NOS3756_12040.
- gamma-Tocopherol + S-Adenosyl-L-methionine -> Vitamin E + S-Adenosyl-homocysteine + H+ in the cytosol. S-adenosyl-L-methionine:gamma-tocopherol 5-O-methyltransferase (EC 2.1.1.95), encoded by non:NOS3756_12040.
- L-Tyrosine + 2-Oxoglutarate <-> p-hydroxyphenylpyruvate + L-Glutamate in the cytosol. Tyrosine Transaminase (EC 2.6.1.1, 2.6.1.5, 2.6.1.57), encoded by cjl:PJ17_03695 or cje:Cj0317.
- 2-Polyprenylphenol + CO2 <-> H+ + 4-Hydroxy-3-polyprenylbenzoate in the cytosol. 4-hydroxy-3-polyprenylbenzoate carboxy-lyase (EC 4.1.1.-), encoded by cjl:PJ17_03725 or cjs:CJS3_0536.
- Polyprenyl diphosphate + 4-Hydroxybenzoate <-> 4-Hydroxy-3-polyprenylbenzoate + PPi + H+ in the cytosol. Polyisopentenylpyrolinate:4-hydroxybenzoate nonaprenyltransferase (EC 2.5.1.-, 2.5.1.39), encoded by cjer:H730_00870.
- 4-Hydroxybenzoyl-CoA + H2O -> CoA + H+ + 4-Hydroxybenzoate in the cytosol. 4-Hydroxybenzoyl-CoA hydrolase (EC 3.1.2.23), encoded by ebh:BSEPE_1076.
- 4-Hydroxybenzoate + Farnesylfarnesylgeraniol -> 3-Octaprenyl-4-hydroxybenzoate + PPi + H+ in the cytosol. All-Trans-Octaprenyl-Diphosphate:4-Hydroxybenzoate 3-Octaprenyltransferase (EC 2.5.1.-, 2.5.1.39), encoded by cjer:H730_00870.
- Pyruvate + 4-Hydroxybenzoate -> Chorismate in the cytosol. chorismate pyruvate-lyase (4-hydroxybenzoate-forming) (EC 4.1.3.40), no gene assigned.

Genes: wol:WD_0393, lbj:LBJ_0448, cjj:CJJ81176_0346, cjer:H730_00870, cjl:PJ17_02270, tmai:FVE67_02820, csf:CSUB8523_0044, hdu:HD_1750, egm:AYC65_00615, cij:WG74_04900, non:NOS3756_12040, cjl:PJ17_03695, cje:Cj0317, cjl:PJ17_03725, cjs:CJS3_0536, ebh:BSEPE_1076, meth:MBMB1_1731

Subsystem: Ubiquinone and other terpenoid-quinone biosynthesis